One subsystem of Model Exported from COBRA Toolbox (emilpaulitz/PCM), a genome-scale metabolic model of Arabidopsis thaliana: 7 reactions and 45 genes.

1. 2-phospho-D-glycerate hydro-lyase (phosphoenolpyruvate-forming), EC 4.2.1.11
   2-Phosphoglycerate <-> H2O, water + Phosphoenolpyruvate  (chloroplast)
   Genes: LOC122020412 or LOC122023635 or lcl_NC_056002.1_prot_XP_042434268.1_706 or lcl_NC_056003.1_prot_XP_042437798.1_854

2. RuBisCO, EC 4.1.1.39
   H2O, water + CO2, carbon dioxide + Ribulose 1,5-bisphosphate -> 2 H+, proton + 2 3-Phosphoglycerate + rubisco carboxylation/oxygenation constraint  (chloroplast)
   Genes: ((lcl_NC_055998.1_prot_XP_042412604.1_2134 or lcl_NC_056007.1_prot_XP_042448339.1_688 or rbcL_GeneID:41826170_ribulose) and RBCS1A [At1g67090]) or ((lcl_NC_055998.1_prot_XP_042412604.1_2134 or lcl_NC_056007.1_prot_XP_042448339.1_688 or rbcL_GeneID:41826170_ribulose) and RBCS3B [At5g38410]) or ((lcl_NC_055998.1_prot_XP_042412604.1_2134 or lcl_NC_056007.1_prot_XP_042448339.1_688 or rbcL_GeneID:41826170_ribulose) and RBCS2B [At5g38420]) or ((lcl_NC_055998.1_prot_XP_042412604.1_2134 or lcl_NC_056007.1_prot_XP_042448339.1_688 or rbcL_GeneID:41826170_ribulose) and RBCS1B [At5g38430])

3. D-Fructose 6-phosphate:D-glyceraldehyde-3-phosphate glycolaldehyde transferase, EC 2.2.1.1
   D-Fructose 6-phosphate + Glyceraldehyde 3-phosphate <-> 2 H+, proton + Xylulose 5-phosphate + Erythrose 4-phosphate  (chloroplast)
   Genes: LOC122009226 or LOC122015827 or LOC122031681 or LOC122031844 or LOC122034215 or LOC122034272 or lcl_NC_056000.1_prot_XP_042421239.1_3759 or lcl_NC_056001.1_prot_XP_042428816.1_3598 or lcl_NC_056006.1_prot_XP_042446714.1_25 or lcl_NC_056007.1_prot_XP_042449296.1_24

4. sedoheptulose-7-phosphate:D-glyceraldehyde-3-phosphate glyceronetransferase, EC 2.2.1.2
   2 H+, proton + Glyceraldehyde 3-phosphate + Sedoheptulose 7-phosphate <-> D-Fructose 6-phosphate + Erythrose 4-phosphate  (chloroplast)
   Genes: LOC121992456 or LOC121996412

5. Pyr kinase, EC 2.7.1.40
   Adenosine 5-diphosphate + Phosphoenolpyruvate + H+, proton -> Adenosine 5-triphosphate + Pyruvate  (chloroplast)
   Genes: (PKp3 [At1g32440] and (lcl_NC_055986.1_prot_XP_042387355.1_3913 or lcl_NC_055986.1_prot_XP_042473652.1_1737 or lcl_NC_055987.1_prot_XP_042439296.1_1756 or lcl_NC_055987.1_prot_XP_042453314.1_3898 or lcl_NC_056000.1_prot_XP_042424599.1_678 or lcl_NC_056001.1_prot_XP_042427274.1_534)) or ((lcl_NC_055986.1_prot_XP_042387355.1_3913 or lcl_NC_055986.1_prot_XP_042473652.1_1737 or lcl_NC_055987.1_prot_XP_042439296.1_1756 or lcl_NC_055987.1_prot_XP_042453314.1_3898 or lcl_NC_056000.1_prot_XP_042424599.1_678 or lcl_NC_056001.1_prot_XP_042427274.1_534) and PKP-BETA1 [At5g52920])

6. Ru5P kinase, EC 2.7.1.19
   Adenosine 5-triphosphate + Ribulose 5-phosphate -> Adenosine 5-diphosphate + H+, proton + Ribulose 1,5-bisphosphate  (chloroplast)
   Genes: LOC121989358 or LOC121989359 or LOC121998306 or LOC122051989 or LOC122056512 or lcl_NC_055990.1_prot_XP_042469287.1_1884 or lcl_NC_055991.1_prot_XP_042474420.1_2133 or lcl_NC_055996.1_prot_XP_042399285.1_4775 or lcl_NC_055996.1_prot_XP_042399287.1_4776 or lcl_NC_055997.1_prot_XP_042409096.1_4722

7. D-Ribulose-5-phosphate 3-epimerase, EC 5.1.3.1
   Ribulose 5-phosphate <-> Xylulose 5-phosphate  (chloroplast)
   Genes: LOC122019811 or LOC122025521 or lcl_NC_056002.1_prot_XP_042433286.1_474 or lcl_NC_056003.1_prot_XP_042440266.1_616

Subsystem: MetaCyc:Rubisco shunt